Carotenoid biosynthesis in Prochlorococcus marinus (strain MIT 9215)
Subsystem of Path2Models BMID000000141298, a genome-scale metabolic model of Prochlorococcus marinus (strain MIT 9215). It holds 25 reactions and 7 genes.
The model assigns no subsystems; reactions are grouped by the KEGG pathway of their KEGG reaction, so a group may be only a fragment of its pathway. Arrows are two-way because the pipeline did not curate directions.

- (2'S)-Deoxymyxol 2'-(2,4-di-O-methyl-alpha-L-fucoside) ⇌ myxol-2'-dimethyl-fucoside in the intracellular. R07554 (EC 1.14.13.-), encoded by P9215_02581.
- (2'S)-Deoxymyxol 2'-alpha-L-fucoside ⇌ myxol-2' fucoside in the intracellular. R07556 (EC 1.14.13.-), encoded by P9215_02581.
- lycopene ⇌ gamma-carotene in the intracellular. carotenoid beta-end group lyase (decyclizing) (EC 5.5.1.19), encoded by P9215_11991.
- all-trans-beta-carotene ⇌ gamma-carotene in the intracellular. carotenoid beta-end group lyase (decyclizing) (EC 5.5.1.19), encoded by P9215_11991.
- lycopene ⇌ delta-carotene in the intracellular. carotenoid psi-end group lyase (decyclizing) (EC 5.5.1.18), encoded by P9215_07161.
- delta-carotene ⇌ epsilon-carotene in the intracellular. carotenoid psi-end group lyase (decyclizing) (EC 5.5.1.18), encoded by P9215_07161.
- delta-carotene ⇌ alpha-carotene in the intracellular. carotenoid beta-end group lyase (decyclizing) (EC 5.5.1.-, 5.5.1.19), encoded by P9215_11991.
- H2O + NAD(+) + zeinoxanthin ⇌ H(+) + NADH(2-) + alpha-carotene + dioxygen in the intracellular. alpha-carotene,NADH:oxygen 3-oxidoreductase (EC 1.14.13.129), encoded by P9215_02581.
- beta-cryptoxanthin + H2O + NAD(+) ⇌ H(+) + NADH(2-) + dioxygen + all-trans-beta-carotene in the intracellular. beta-carotene,NADH:oxygen 3-oxidoreductase (EC 1.14.13.129), encoded by P9215_02581.
- H2O + zeaxanthin + NAD(+) ⇌ H(+) + NADH(2-) + beta-cryptoxanthin + dioxygen in the intracellular. beta-cryptoxanthin,NADH:oxygen 3'-oxidoreductase (EC 1.14.13.129), encoded by P9215_02581.
- H2O + 3'-hydroxyechinenone + NAD(+) ⇌ H(+) + NADH(2-) + echinenone + dioxygen in the intracellular. echinenone,NADH:oxygen 3'-oxidoreductase (EC 1.14.13.129), encoded by P9215_02581.
- 2 H2O + lycopene + an oxidized electron acceptor ⇌ AH2 + dioxygen + neurosporene in the intracellular. Neurosporene, hydrogen-donor:oxygen oxidoreductase (EC 1.3.5.6, 1.3.99.26, 1.3.99.30, 1.3.99.31), encoded by P9215_01331.
- 2 H2O + an oxidized electron acceptor + neurosporene ⇌ all-trans-zeta-carotene + AH2 + dioxygen in the intracellular. zeta-Carotene, hydrogen-donor:oxygen oxidoreductase (EC 1.3.5.6, 1.3.99.26, 1.3.99.28, 1.3.99.30, 1.3.99.31), encoded by P9215_01331.
- all-trans-zeta-carotene + AH2 ⇌ all-trans-phytofluene + an oxidized electron acceptor in the intracellular. 15-cis-phytoene:acceptor oxidoreductase (EC 1.3.5.5, 1.3.99.-, 1.3.99.28, 1.3.99.29, 1.3.99.30, 1.3.99.31), encoded by P9215_01611.
- all-trans-phytofluene + AH2 ⇌ all-trans-phytoene + an oxidized electron acceptor in the intracellular. 15-cis-phytoene:plastoquinone oxidoreductase (EC 1.3.5.5), encoded by P9215_01611.
- diphosphate(3-) + all-trans-phytoene ⇌ (1R,2R,3R)-prephytoene diphosphate in the intracellular. prephytoene diphosphate:geranylgeranyl-diphosphate geranylgeranyltransferase (EC 2.5.1.32, 2.5.1.99), encoded by P9215_01601.
- diphosphate(3-) + 15-cis-phytoene ⇌ (1R,2R,3R)-prephytoene diphosphate in the intracellular. prephytoene diphosphate:geranylgeranyl-diphosphate geranylgeranyltransferase (EC 2.5.1.32), encoded by P9215_01601.
- 2 Geranylgeranyl diphosphate ⇌ diphosphate(3-) + (1R,2R,3R)-prephytoene diphosphate in the intracellular. Geranylgeranyl-diphosphate:geranylgeranyl-diphosphate geranylgeranyltransferase (EC 2.5.1.32, 2.5.1.99), encoded by P9215_01601.
- neurosporene ⇌ beta-zeacarotene in the intracellular. carotenoid beta-end group lyase (decyclizing) (EC 5.5.1.-, 5.5.1.19), encoded by P9215_11991.
- beta-zeacarotene ⇌ 7,8-Dihydro-beta-carotene in the intracellular. carotenoid beta-end group lyase (decyclizing) (EC 5.5.1.19), encoded by P9215_11991.
- a quinone + 9,9'-di-cis-zeta-carotene ⇌ a quinol + 7,9,9'-tri-cis-neurosporene in the intracellular. 9,9'-dicis-zeta-carotene:quinone oxidoreductase (EC 1.3.5.6), encoded by P9215_01331.
- a quinone + 7,9,9'-tri-cis-neurosporene ⇌ 7,7',9,9'-tetra-cis-lycopene + a quinol in the intracellular. 7,9,9'-tricis-neurosporene:quinone oxidoreductase (EC 1.3.5.6), encoded by P9215_01331.
- lycopene ⇌ 7,7',9,9'-tetra-cis-lycopene in the intracellular. 7,9,7',9'-tetracis-lycopene cis-trans-isomerase (EC 5.2.1.13), encoded by P9215_12511.
- 15-cis-phytoene + Plastoquinone ⇌ 15,9'-di-cis-phytofluene + Plastoquinol in the intracellular. 15-cis-phytoene:plastoquinone oxidoreductase (EC 1.3.5.5), encoded by P9215_01611.
- 9,9',15-tri-cis-zeta-carotene + Plastoquinol ⇌ 15,9'-di-cis-phytofluene + Plastoquinone in the intracellular. 15,9'-dicis-phytofluene:plastoquinone oxidoreductase (EC 1.3.5.5), encoded by P9215_01611.